A KEGG organism pathway
Organism: Actinobacillus genomosp. 2 (Prokaryotes > Bacteria > other Gammaproteobacteria > Actinobacillus)
Projected from a reference pathway through KEGG orthologs, so not all of it need apply to this organism.

## Genes
* rppH (NYR60_06240): RNA pyrophosphohydrolase [K08311; EC 3.6.1.-]
* rne (NYR60_08735): ribonuclease E [K08300; EC 3.1.26.12]
* eno (NYR60_01215): phosphopyruvate hydratase [K01689; EC 4.2.1.11]
* rnr (NYR60_08905): ribonuclease R [K12573; EC 3.1.13.1]
* recQ (NYR60_01200): ATP-dependent DNA helicase RecQ [K03654; EC 5.6.2.4]
* rho (NYR60_04140): transcription termination factor Rho [K03628]
* pfkA (NYR60_01160): 6-phosphofructokinase [K00850; EC 2.7.1.11]
* dnaK (NYR60_08205): molecular chaperone DnaK [K04043]
* hfq (NYR60_05950): RNA chaperone Hfq [K03666]
* pcnB (NYR60_04445): polynucleotide adenylyltransferase PcnB [K00970; EC 2.7.7.19]

This pathway is RNA degradation - Actinobacillus genomosp. 2.
KEGG pathway agk03018
Class: Genetic Information Processing > Folding, sorting and degradation
